AGORA2 Burkholderia cepacia GG4: Nucleotide interconversion
Organism: Burkholderia cepacia GG4
67 reactions and 50 genes.

1. 2,3-Cyclic UMP 3-nucleotidohydrolase (23PDE2), EC 3.1.4.16
   2,3-cyclic UMP(1-) + H2O => 3-UMP(2-) + H+  (cytosol)
   Genes: g.23290.CDS.410 or g.23290.CDS.535
   MetaNetX MNXR34

2. 2,3-Cyclic CMP 3-nucleotidohydrolase (23PDE4), EC 3.1.4.16
   2,3-Cyclic CMP + H2O => 3-cmp + H+  (cytosol)
   Genes: g.23290.CDS.410 or g.23290.CDS.535
   MetaNetX MNXR35

3. 2,3-Cyclic AMP 3-nucleotidohydrolase (23PDE7), EC 3.1.4.16
   2,3-Cyclic AMP + H2O => 3-AMP(2-) + H+  (cytosol)
   Genes: g.23290.CDS.535 or g.23290.CDS.410
   MetaNetX MNXR36

4. 2,3-Cyclic GMP 3-nucleotidohydrolase (23PDE9), EC 3.1.4.16
   2,3-Cyclic GMP + H2O => 3-GMP + H+  (cytosol)
   Genes: g.23290.CDS.535 or g.23290.CDS.410
   MetaNetX MNXR37

5. Adenylate Kinase (ADK1), EC 2.7.4.3
   AMP + ATP <=> 2 ADP  (cytosol)
   Genes: 1009846.3.932_17.peg
   Rhea 12976; KEGG R00127; MetaNetX MNXR95450

6. adenylate kinase (Inorganic triphosphate) (ADK2), EC 2.7.4.3
   AMP + triphosphate(5-) <=> ADP + Diphosphate  (cytosol)
   Genes: g.23290.CDS.290
   MetaNetX MNXR480

7. Adentylate Kinase (GTP) (ADK3), EC 2.7.4.10, 2.7.4.4
   AMP + GTP <=> ADP + GDP  (cytosol)
   Genes: 1009846.3.932_17.peg
   MetaNetX MNXR95452

8. Adenylate Cyclase (ADNCYC), EC 4.6.1.1
   ATP => 3,5-cyclic AMP(1-) + Diphosphate  (cytosol)
   Genes: (g.23290.CDS.286 or g.23290.CDS.5867 or g.23290.CDS.3694) or (g.23290.CDS.5867 or g.23290.CDS.286 or g.23290.CDS.3694)
   Rhea 15392; KEGG R00089; MetaNetX MNXR95444

9. 3, 5-Cyclic-Nucleotide Phosphodiesterase (PDE1), EC 3.1.4.17, 3.1.4.53
   3,5-cyclic AMP(1-) + H2O => AMP + H+  (cytosol)
   Genes: g.23290.CDS.2194 or g.23290.CDS.2354
   Rhea 25280; KEGG R00191; MetaNetX MNXR95886

10. Adenosine Kinase (ADNK1), EC 2.7.1.20, 2.7.1.74
   Adenosine + ATP => ADP + AMP + H+  (cytosol)
   Genes: g.23290.CDS.3271
   Rhea 20827; KEGG R00185; MetaNetX MNXR95456

11. ADPribose Diphosphatase (ADPRDP), EC 3.6.1.13
   ADPribose + H2O => AMP + 2 H+ + alpha-D-Ribose 5-phosphate  (cytosol)
   Genes: g.23290.CDS.3376 or g.23290.CDS.1951 or g.23290.CDS.1427
   MetaNetX MNXR95480

12. Adenylyl-Selenate Kinase (ADSELK), EC 2.7.1.25
   Adenylylselenate + ATP => 3-Phosphoadenylylselenate + ADP + H+  (cytosol)
   Genes: 1009846.3.peg.1295
   MetaNetX MNXR68294

13. Adenylosuccinate Synthase (ADSS), EC 6.3.4.4
   L-aspartate + GTP + IMP => N6-(1,2-Dicarboxyethyl)-AMP + GDP + 2 H+ + phosphate  (cytosol)
   Genes: 1009846.3.1700.peg
   Rhea 15756; KEGG R01135; MetaNetX MNXR95495

14. AMP nucleosidase (AMPN), EC 3.2.2.4
   AMP + H2O => Adenine + alpha-D-Ribose 5-phosphate  (cytosol)
   Genes: g.23290.CDS.5314
   MetaNetX MNXR68363

15. Purine-Nucleoside Phosphorylase (Adenosine) (PUNP1), EC 2.4.2.1
   Adenosine + phosphate <=> Adenine + alpha-D-Ribose 1-phosphate  (cytosol)
   Genes: g.23290.CDS.6068 or g.23290.CDS.4580 or g.23290.CDS.877 or g.23290.CDS.3870
   Rhea 27645; KEGG R01561; MetaNetX MNXR103343

16. Purine-Nucleoside Phosphorylase (Xanthosine) (PUNP7), EC 2.4.2.-, 2.4.2.1
   phosphate + xanthosine <=> alpha-D-Ribose 1-phosphate + Xanthine  (cytosol)
   Genes: (g.23290.CDS.3870 or g.23290.CDS.4580 or g.23290.CDS.877 or g.23290.CDS.6068) or g.23290.CDS.3062
   Rhea 27641; KEGG R02297; MetaNetX MNXR103349

17. Ap4A hydrolase (AP4AH), EC 3.6.1.41
   P(1),P(4)-bis(5-adenosyl) tetraphosphate(4-) + H2O => 2 ADP + 2 H+  (cytosol)
   Genes: g.23290.CDS.2358
   MetaNetX MNXR734

18. 3, 5-Bisphosphate Nucleotidase (BPNT), EC 3.1.3.7, 3.1.3.97
   H2O + adenosine 3,5-bismonophosphate(4-) => AMP + phosphate  (cytosol)
   Rhea 10043; KEGG R00188; MetaNetX MNXR96321

19. Cytidylate Kinase (CMP) (CYTK1), EC 2.7.4.14, 2.7.4.25
   ATP + CMP <=> ADP + CDP  (cytosol)
   Genes: g.23290.CDS.2758
   Rhea 11603; KEGG R00512; MetaNetX MNXR97047

20. adenylate kinase (CTP) (ADK5)
   AMP + CTP <=> ADP + CDP  (cytosol)
   Genes: 1009846.3.932_17.peg

21. Nucleoside-Diphosphate Kinase (ATP:CDP) (NDPK3), EC 2.7.4.6
   ATP + CDP <=> ADP + CTP  (cytosol)
   Genes: g.23290.CDS.1038
   Rhea 25240; KEGG R00570; MetaNetX MNXR101936

22. dCTP deaminase (DCTPD2), EC 3.5.4.13
   CTP + H2O + H+ => Ammonium + UTP  (cytosol)
   Genes: g.23290.CDS.1072
   MetaNetX MNXR82167

23. CTP Synthase (NH3) (CTPS1), EC 6.3.4.2
   ATP + Ammonium + UTP => ADP + CTP + 2 H+ + phosphate  (cytosol)
   Genes: g.23290.CDS.1727 or g.23290.CDS.5654
   Rhea 16600; KEGG R00571; MetaNetX MNXR96944

24. Nucleoside-Diphosphate Kinase (ATP:UDP) (NDPK2), EC 2.7.4.6
   ATP + UDP <=> ADP + UTP  (cytosol)
   Genes: 1009846.3.1685_16.peg
   Rhea 25101; KEGG R00156; MetaNetX MNXR101935

25. Uridine triphosphate:AMP phosphotransferase (UTPATPT), EC 2.7.4.10
   AMP + UTP <=> ADP + UDP  (cytosol)
   Genes: 1009846.3.932_17.peg
   MetaNetX MNXR73615

26. Ribonucleoside-Diphosphate Reductase (CDP) (RNDR3), EC 1.17.4.1
   CDP + Reduced thioredoxin => dCDP + H2O + Oxidized thioredoxin  (cytosol)
   Genes: g.23290.CDS.3874 or (g.23290.CDS.3015 or g.23290.CDS.426)
   KEGG R02024; MetaNetX MNXR104064

27. adenylate kinase (dCTP) (ADK8)
   AMP + dCTP <=> ADP + dCDP  (cytosol)
   Genes: 1009846.3.932_17.peg

28. Cytidylate Kinase (dCMP) (CYTK2), EC 2.7.4.13, 2.7.4.14, 2.7.4.25
   ATP + dCMP <=> ADP + dCDP  (cytosol)
   Genes: g.23290.CDS.2758
   Rhea 25097; KEGG R01665; MetaNetX MNXR97053

29. Nucleoside-Diphosphate Kinase (ATP:dCDP) (NDPK7), EC 2.7.4.6
   ATP + dCDP <=> ADP + dCTP  (cytosol)
   Genes: g.23290.CDS.1038
   Rhea 27681; KEGG R02326; MetaNetX MNXR101939

30. dCTP deaminase (DCTPD), EC 3.5.4.13
   dCTP + H2O + H+ => dUTP + Ammonium  (cytosol)
   Genes: g.23290.CDS.1072
   Rhea 22683; KEGG R02325; MetaNetX MNXR97201

31. adenylate kinase (dUTP) (ADK11)
   AMP + dUTP <=> ADP + dUDP  (cytosol)
   Genes: 1009846.3.932_17.peg

32. Nucleoside-Diphosphate Kinase (ATP:dUDP) (NDPK6), EC 2.7.4.6
   ATP + dUDP <=> ADP + dUTP  (cytosol)
   Genes: g.23290.CDS.1038
   Rhea 28585; KEGG R02331; MetaNetX MNXR101938

33. ATP:dUMP Phosphotransferase (URIDK3), EC 3.2.1.18
   ATP + dUMP <=> ADP + dUDP  (cytosol)
   Genes: g.23290.CDS.1976
   MetaNetX MNXR70065

34. Deoxyadenosine Deaminase (DADA), EC 3.5.4.4
   2-deoxyadenosine + H2O + H+ => Deoxyinosine + Ammonium  (cytosol)
   Genes: g.23290.CDS.3526 or g.23290.CDS.2098
   Rhea 28193; KEGG R02556; MetaNetX MNXR97076

35. Deoxyadenosine Kinase (DADNK), EC 2.7.1.145, 2.7.1.74, 2.7.1.76
   ATP + 2-deoxyadenosine => ADP + dAMP(2-) + H+  (cytosol)
   Genes: g.23290.CDS.2322 and g.23290.CDS.2322
   Rhea 23455; KEGG R02089; MetaNetX MNXR97079

36. ATP:AMP Phosphotransferase Ec:2.7.4.11 (r0345)
   ATP + dAMP(2-) <=> ADP + dADP  (cytosol)
   Genes: g.23290.CDS.290
   MetaNetX MNXR68634

37. adenylate kinase (dATP) (ADK7)
   AMP + dATP <=> ADP + dADP  (cytosol)
   Genes: 1009846.3.932_17.peg

38. guanylate kinase (GMPdATP) (GK2), EC 2.7.4.8
   dATP + GMP <=> dADP + GDP  (cytosol)
   Genes: g.23290.CDS.1976
   MetaNetX MNXR69139

39. Nucleoside-Diphosphate Kinase (ATP:dADP) (NDPK8), EC 2.7.4.6
   ATP + dADP <=> ADP + dATP  (cytosol)
   Genes: g.23290.CDS.1038
   Rhea 27677; KEGG R01137; MetaNetX MNXR101940

40. Deoxyuridine Phosphorylase (DURIPP), EC 2.4.2.1, 2.4.2.2, 2.4.2.3, 2.4.2.4
   Deoxyuridine + phosphate <=> 2-Deoxy-D-ribose 1-phosphate + uracil  (cytosol)
   Genes: g.23290.CDS.877 or g.23290.CDS.4580 or g.23290.CDS.3870 or g.23290.CDS.6068
   Rhea 22827; KEGG R02484; MetaNetX MNXR97818

41. Guanosine ribohydrolase (GNNUC), EC 3.2.2.1
   Guanosine + H2O => Guanine + D-ribose  (cytosol)
   Genes: g.23290.CDS.3420
   MetaNetX MNXR69180

42. IMP Dehydrogenase (IMPD), EC 1.1.1.205
   H2O + IMP + NAD+ => H+ + NADH + Xanthosine 5-phosphate  (cytosol)
   Genes: 1009846.3.1518_19.peg
   Rhea 11711; KEGG R01130; MetaNetX MNXR100830

43. GMP Synthase (GMPS2), EC 6.3.5.2
   ATP + L-glutamine + H2O + Xanthosine 5-phosphate => AMP + L-glutamate + GMP + 2 H+ + Diphosphate  (cytosol)
   Genes: 1009846.3.1516_17.peg or 1009846.3.3898_17.peg
   Rhea 11683; KEGG R01231; MetaNetX MNXR100384

44. Guanylate Kinase (GMP:ATP) (GK1), EC 2.7.4.8
   ATP + GMP <=> ADP + GDP  (cytosol)
   Genes: g.23290.CDS.1976 or g.23290.CDS.1976
   Rhea 20783; KEGG R00332; MetaNetX MNXR100144

45. Inosine hydrolase (INSH), EC 3.2.2.8
   H2O + Inosine => Hypoxanthine + D-ribose  (cytosol)
   Genes: g.23290.CDS.3420
   MetaNetX MNXR69281

46. hypoxanthine dehydrogenase (HXAND), EC 1.17.1.4
   H2O + Hypoxanthine + NAD+ => H+ + NADH + Xanthine  (cytosol)
   Genes: g.23290.CDS.2020 or g.23290.CDS.2137 or g.23290.CDS.2137
   Rhea 24673; KEGG R01768; MetaNetX MNXR100747

47. Nucleoside-Diphosphate Kinase (ATP:GDP) (NDPK1), EC 2.7.4.6
   ATP + GDP <=> ADP + GTP  (cytosol)
   Genes: g.23290.CDS.1038
   Rhea 27689; KEGG R00330; MetaNetX MNXR96119

48. 3, 5-Cyclic-Nucleotide Phosphodiesterase (PDE4), EC 3.1.4.17, 3.1.4.35
   3,5-cyclic GMP(1-) + H2O => GMP + H+  (cytosol)
   Genes: g.23290.CDS.2194 or g.23290.CDS.2354
   Rhea 16960; KEGG R01234; MetaNetX MNXR100078

49. guanosine-3,5-bis(diphosphate) 3-diphosphatase (PPGPPDP), EC 3.1.7.2
   H2O + Guanosine 3,5-bis(diphosphate) => GDP + Diphosphate  (cytosol)
   Genes: g.23290.CDS.2797
   MetaNetX MNXR69771

50. Ribonucleoside-Diphosphate Reductase (ADP) (RNDR1), EC 1.17.4.1
   ADP + Reduced thioredoxin => dADP + H2O + Oxidized thioredoxin  (cytosol)
   Genes: g.23290.CDS.3874 or (g.23290.CDS.3015 or g.23290.CDS.426)
   KEGG R02017; MetaNetX MNXR104060

51. Ribonucleoside-Diphosphate Reductase (GDP) (RNDR2), EC 1.17.4.1
   GDP + Reduced thioredoxin => dGDP + H2O + Oxidized thioredoxin  (cytosol)
   Genes: g.23290.CDS.3874 or (g.23290.CDS.426 or g.23290.CDS.3015)
   KEGG R02019; MetaNetX MNXR104062

52. adenylate kinase (dGTP) (ADK9)
   AMP + dGTP <=> ADP + dGDP  (cytosol)
   Genes: 1009846.3.932_17.peg

53. Deoxyguanylate Kinase (dGMP:ATP) (DGK1), EC 2.7.4.12, 2.7.4.13, 2.7.4.8
   ATP + dGMP <=> ADP + dGDP  (cytosol)
   Genes: g.23290.CDS.1976 or g.23290.CDS.1976
   Rhea 12700; KEGG R02090; MetaNetX MNXR97320

54. Nucleoside-Diphosphate Kinase (ATP:dGDP) (NDPK5), EC 2.7.4.6
   ATP + dGDP <=> ADP + dGTP  (cytosol)
   Genes: g.23290.CDS.1038
   Rhea 27693; KEGG R01857; MetaNetX MNXR96118

55. Ribonucleoside-Diphosphate Reductase (UDP) (RNDR4), EC 1.17.4.1
   Reduced thioredoxin + UDP => dUDP + H2O + Oxidized thioredoxin  (cytosol)
   Genes: g.23290.CDS.3874 or (g.23290.CDS.426 or g.23290.CDS.3015)
   KEGG R02018; MetaNetX MNXR104066

56. Sulfate Adenylyltransferase (SADT), EC 2.7.7.4
   ATP + H+ + sulfate => 5-adenylyl sulfate(2-) + Diphosphate  (cytosol)
   Genes: 1009846.3.1010_10.peg or 1009846.3.1011_9.peg or 1009846.3.1295_9.peg or 1009846.3.1296_10.peg
   KEGG R00529; MetaNetX MNXR104240

57. Adenylyl-Sulfate Kinase (ADSK), EC 2.7.1.25
   5-adenylyl sulfate(2-) + ATP => ADP + H+ + Phosphoadenosine phosphosulfate  (cytosol)
   Genes: 1009846.3.1295_9.peg
   Rhea 24155; KEGG R00509; MetaNetX MNXR95159

58. Thymidylate Synthase (TMDS), EC 2.1.1.45
   dUMP + 5,10-Methylenetetrahydrofolate => 7,8-Dihydrofolate + dTMP  (cytosol)
   Genes: 1009846.3.2541_20.peg
   KEGG R02101; MetaNetX MNXR104889

59. DTMP Kinase (DTMPK), EC 2.7.4.12, 2.7.4.13, 2.7.4.9
   ATP + dTMP => ADP + dTDP  (cytosol)
   Genes: g.23290.CDS.1814
   Rhea 13520; KEGG R02094; MetaNetX MNXR97804

60. adenylate kinase (dTTP) (ADK10)
   AMP + dTTP <=> ADP + dTDP  (cytosol)
   Genes: 1009846.3.932_17.peg

61. Nucleoside-Diphosphate Kinase (ATP:dTDP) (NDPK4), EC 2.7.4.6
   ATP + dTDP <=> ADP + dTTP  (cytosol)
   Genes: g.23290.CDS.1038
   Rhea 27685; KEGG R02093; MetaNetX MNXR101937

62. UMP Kinase (UMPK), EC 2.7.4.14, 2.7.4.22, 2.7.4.4
   ATP + UMP <=> ADP + UDP  (cytosol)
   Genes: 1009846.3.peg.1487
   KEGG R00158; MetaNetX MNXR105118

63. ATP:Deoxyguanosine 5-Phosphotransferase (r0456), EC 2.7.1.113
   ATP + Deoxyguanosine => ADP + dGMP + H+  (cytosol)
   Genes: (g.23290.CDS.2322 and g.23290.CDS.2322) or g.23290.CDS.2322
   MetaNetX MNXR1527

64. Guanosine Aminohydrolase (r1384), EC 3.5.4.15
   Guanosine + H2O + H+ <=> Ammonium + xanthosine  (cytosol)
   Genes: g.23290.CDS.3281
   KEGG R02145; MetaNetX MNXR105466

65. Xanthosine hydrolase (XTSNH), EC 3.2.2.8
   H2O + xanthosine => D-ribose + Xanthine  (cytosol)
   Genes: g.23290.CDS.3420
   MetaNetX MNXR70077

66. ITPcytidine 5-phosphotransferase (CYTDK3), EC 2.7.4.14
   Cytidine + ITP(3-) => CMP + H+ + IDP(3-)  (cytosol)
   Genes: g.23290.CDS.2758
   MetaNetX MNXR73711

67. Nucleoside-Diphosphate Kinase (ATP:IDP) (NDPK9), EC 2.7.4.6
   ATP + IDP(3-) <=> ADP + ITP(3-)  (cytosol)
   Genes: g.23290.CDS.1038
   Rhea 30350; KEGG R00722; MetaNetX MNXR101941